One subsystem of Lactobacillus fermentum strain LfQi6 (Tjmoutinho/Lactobacillus), a genome-scale metabolic model of Limosilactobacillus fermentum: 15 reactions and 20 genes.
The model file names no subsystems; reactions are grouped by the subsystem or pathway that their identifiers have in BiGG, VMH, KEGG or MetaCyc, so a group may be only a fragment of its pathway.

1. ATP:D-ribose 5-phosphotransferase, EC 2.7.1.15
   ATP + D-Ribose <=> ADP + H+ + ribose-5-phosphate  (cytosol)
   Genes: 1613__SBML_DOT SBML_DOT__peg_._734 or 1613__SBML_DOT SBML_DOT__peg_._775 or 1613__SBML_DOT SBML_DOT__peg_._779

2. ATP:D-ribose-5-phosphate diphosphotransferase, EC 2.7.6.1
   ATP + ribose-5-phosphate <=> AMP + H+ + PRPP  (cytosol)
   Genes: 1613__SBML_DOT SBML_DOT__peg_._1608 or 1613__SBML_DOT SBML_DOT__peg_._2005

3. Sedoheptulose-7-phosphate:D-glyceraldehyde-3-phosphate glycolaldehyde transferase, EC 2.2.1.1
   Glyceraldehyde3-phosphate + Sedoheptulose7-phosphate <=> ribose-5-phosphate + D-Xylulose5-phosphate  (cytosol)
   Genes: 1613__SBML_DOT SBML_DOT__peg_._767

4. D-Ribose 1,5-phosphomutase, EC 5.4.2.2, 5.4.2.7
   Ribose 1-phosphate <=> ribose-5-phosphate  (cytosol)
   Genes: 1613__SBML_DOT SBML_DOT__peg_._934

5. D-Ribulose-5-phosphate 3-epimerase, EC 5.1.3.1
   D-Ribulose5-phosphate <=> D-Xylulose5-phosphate  (cytosol)
   Genes: 1613__SBML_DOT SBML_DOT__peg_._155

6. D-Xylulose 5-phosphate D-glyceraldehyde-3-phosphate-lyase (adding phosphate; acetyl-phosphate-forming), EC 4.1.2.22, 4.1.2.9
   Phosphate + D-Xylulose5-phosphate => H2O + Glyceraldehyde3-phosphate + Acetylphosphate  (cytosol)
   Genes: 1613__SBML_DOT SBML_DOT__peg_._786

7. sedoheptulose-7-phosphate:D-glyceraldehyde-3-phosphate glyceronetransferase, EC 2.2.1.2
   Glyceraldehyde3-phosphate + Sedoheptulose7-phosphate <=> D-fructose-6-phosphate + D-Erythrose4-phosphate  (cytosol)
   Genes: 1613__SBML_DOT SBML_DOT__peg_._768

8. 2-deoxy-D-ribose-5-phosphate acetaldehyde-lyase (D-glyceraldehyde-3-phosphate-forming), EC 4.1.2.4
   deoxyribose-5-phosphate <=> Acetaldehyde + Glyceraldehyde3-phosphate  (cytosol)
   Genes: 1613__SBML_DOT SBML_DOT__peg_._777

9. ATP:2-dehydro-3-deoxy-D-gluconate 6-phosphotransferase, EC 2.7.1.178, 2.7.1.45
   ATP + 2-keto-3-deoxygluconate <=> ADP + H+ + 2-Keto-3-deoxy-6-phosphogluconate  (cytosol)
   Genes: 1613__SBML_DOT SBML_DOT__peg_._1240 or 1613__SBML_DOT SBML_DOT__peg_._1242

10. ATP:(R)-glycerate 2-phosphotransferase, EC 2.7.1.-, 2.7.1.165, 2.7.1.31
   ATP + Glycerate <=> ADP + H+ + 2-Phospho-D-glycerate  (cytosol)
   Genes: 1613__SBML_DOT SBML_DOT__peg_._1061

11. Deoxyribokinase, EC 2.7.1.15
   ADP + H+ + deoxyribose-5-phosphate <=> ATP + Thyminose  (cytosol)
   Genes: 1613__SBML_DOT SBML_DOT__peg_._734 or 1613__SBML_DOT SBML_DOT__peg_._775 or 1613__SBML_DOT SBML_DOT__peg_._779

12. ATP:D-Gluconate 6-phosphotransferase, EC 2.7.1.12
   ATP + GLCN <=> ADP + H+ + 6-Phospho-D-gluconate  (cytosol)
   Genes: 1613__SBML_DOT SBML_DOT__peg_._1762 or 1613__SBML_DOT SBML_DOT__peg_._1762

13. 6-Phospho-D-gluconate:NADP+ 2-oxidoreductase (decarboxylating), EC 1.1.1.351, 1.1.1.44
   NADP + 6-Phospho-D-gluconate => NADPH + CO2 + D-Ribulose5-phosphate  (cytosol)
   Genes: 1613__SBML_DOT SBML_DOT__peg_._802

14. beta-D-Glucose-6-phosphate:NADP+ 1-oxoreductase, EC 1.1.1.49
   NADP + beta-D-Glucose 6-phosphate <=> NADPH + H+ + 6-phospho-D-glucono-1-5-lactone  (cytosol)
   Genes: 1613__SBML_DOT SBML_DOT__peg_._801

15. 6-Phospho-D-glucono-1,5-lactone lactonohydrolase, EC 3.1.1.31
   H2O + 6-phospho-D-glucono-1-5-lactone => H+ + 6-Phospho-D-gluconate  (cytosol)
   Genes: 1613__SBML_DOT SBML_DOT__peg_._2038 or 1613__SBML_DOT SBML_DOT__peg_._574

Subsystem: Pentose phosphate pathway